Path2Models BMID000000142136: Linoleic acid metabolism
Organism: Mycobacterium tuberculosis (strain CCDC5180)
1 reaction and 1 gene.
The model assigns no subsystems; reactions are grouped by the KEGG pathway of their KEGG reaction, so a group may be only a fragment of its pathway. Arrows are two-way because the pipeline did not curate directions.

1. Linoleoyl-CoA,hydrogen-donor:oxygen oxidoreductase, EC 1.14.19.-, 1.14.19.3
   2 H2O + gamma-linolenate + an oxidized electron acceptor <=> AH2 + linoleate + dioxygen  (intracellular)
   Genes: CCDC5180_2942